One subsystem of Chlamydomonas_reinhardtii_SEED_model (Fxe/biomodels), a genome-scale metabolic model of Chlamydomonas reinhardtii: 3 reactions.
The model file names no subsystems; reactions are grouped by the subsystem or pathway that their identifiers have in BiGG, VMH, KEGG or MetaCyc, so a group may be only a fragment of its pathway.

1. CisAconEquiv
   cis-Aconitate [stroma_0] <=> cis-Aconitate [cytosol_0]
   Genes: unknown gene

2. CisAconEquiv
   cis-Aconitate [mitochondria_0] <=> cis-Aconitate [cytosol_0]
   Genes: unknown gene

3. CisAconEquiv
   cis-Aconitate [peroxisome_0] <=> cis-Aconitate [cytosol_0]
   Genes: unknown gene

Subsystem: itaconate biosynthesis I